One subsystem of The Consensus Genome-Scale Metabolic Model of Yeast (hongzhonglu/digital_cell_course), a genome-scale metabolic model of Saccharomyces cerevisiae S288C: 13 reactions and 19 genes.

- D-glucose 6-phosphate <=> D-glucose 1-phosphate in the cytoplasm. phosphoglucomutase (EC 5.4.2.2), encoded by PGM2 [YMR105C] or PGM1 [YKL127W]. PMID 18042468, 8119301.
- alpha-D-ribose 1-phosphate(2-) <=> ribose-5-phosphate in the cytoplasm. phosphopentomutase (EC 5.4.2.2, 5.4.2.7), encoded by PGM1 [YKL127W] or PGM2 [YMR105C] or PRM15 [YMR278W].
- ATP + ribose-5-phosphate => AMP + H+ + PRPP in the cytoplasm. phosphoribosylpyrophosphate synthetase (EC 2.7.6.1), encoded by (PRS1 [YKL181W] and PRS2 [YER099C]) or (PRS1 [YKL181W] and PRS3 [YHL011C]) or (PRS1 [YKL181W] and PRS4 [YBL068W]) or (PRS2 [YER099C] and PRS5 [YOL061W]) or (PRS4 [YBL068W] and PRS5 [YOL061W]). PMID 10212224.
- D-ribulose 5-phosphate <=> ribose-5-phosphate in the cytoplasm. ribose-5-phosphate isomerase (EC 5.3.1.6), encoded by RKI1 [YOR095C]. PMID 9763699.
- D-xylulose 5-phosphate + ribose-5-phosphate <=> glyceraldehyde 3-phosphate + sedoheptulose 7-phosphate in the cytoplasm. transketolase 1 (EC 2.2.1.1), encoded by TKL2 [YBR117C] or TKL1 [YPR074C]. PMID 8268320.
- glyceraldehyde 3-phosphate + sedoheptulose 7-phosphate <=> D-erythrose 4-phosphate + D-fructose 6-phosphate in the cytoplasm. transaldolase (EC 2.2.1.2), encoded by NQM1 [YGR043C] or TAL1 [YLR354C]. PMID 8300619.
- D-erythrose 4-phosphate + D-xylulose 5-phosphate <=> D-fructose 6-phosphate + glyceraldehyde 3-phosphate in the cytoplasm. transketolase 2 (EC 2.2.1.1), encoded by TKL2 [YBR117C] or TKL1 [YPR074C].
- H+ + NADPH + 5-dehydro-D-gluconate => NADP(+) + D-gluconate in the cytoplasm. D-Gluconate:NADP+ 5-oxidoreductase (EC 1.1.1.-, 1.1.1.69), no gene assigned. added after the Biolog update (PR #149); rhea:23936;5-dehydro-D-gluconate_C Source
- D-glucose 6-phosphate + NADP(+) => 6-O-phosphono-D-glucono-1,5-lactone + H+ + NADPH in the cytoplasm. glucose 6-phosphate dehydrogenase (EC 1.1.1.49), encoded by ZWF1 [YNL241C]. PMID 2269430.
- 6-O-phosphono-D-glucono-1,5-lactone + H2O => 6-phospho-D-gluconate + H+ in the cytoplasm. 6-phosphogluconolactonase (EC 3.1.1.31), encoded by SOL4 [YGR248W] or SOL3 [YHR163W]. PMID 14454532.
- 6-phospho-D-gluconate + NADP(+) => CO2 + D-ribulose 5-phosphate + NADPH in the cytoplasm. phosphogluconate dehydrogenase (EC 1.1.1.44), encoded by GND2 [YGR256W] or GND1 [YHR183W]. PMID 24626.
- D-ribulose 5-phosphate <=> D-xylulose 5-phosphate in the cytoplasm. ribulose 5-phosphate 3-epimerase (EC 5.1.3.1), encoded by RPE1 [YJL121C]. PMID 9032985.
- 6-phospho-D-gluconate + H2O => phosphate + D-gluconate in the cytoplasm. 6-phosphogluconate phosphatase (EC 3.1.3.-, 3.1.3.2, 3.1.3.29), no gene assigned. metabolites observed in metabolomics data (PR #156) | model.S(610,3928) curated (PR #222)

Subsystem: Pentose phosphate pathway